One subsystem of Bartonella bacilliformis KC583 SEED model (ModelSEED/ProjectNotebooks), a genome-scale metabolic model of Bartonella bacilliformis KC583: 6 reactions and 4 genes.

reaction | equation | compartment | EC | gene rule | PMID
5,10-Methylenetetrahydrofolate:glycine hydroxymethyltransferase | H2O + Glycine + 5-10-Methylenetetrahydrofolate <=> L-Serine + Tetrahydrofolate | cytosol | 2.1.2.1 | peg.309 | -
Tetrahydrofolate:L-glutamate gamma-ligase (ADP-forming) | ATP + L-Glutamate + Tetrahydrofolate => ADP + Phosphate + H+ + THF-L-glutamate | cytosol | 6.3.2.17 | peg.1153 | -
5,6,7,8-Tetrahydrofolate:NADP+ oxidoreductase | NADP + Tetrahydrofolate <=> NADPH + H+ + Dihydrofolate | cytosol | 1.5.1.3 | peg.530 | -
Dihydrofolate:NADP+ oxidoreductase | NADP + Dihydrofolate <=> NADPH + H+ + Folate | cytosol | 1.5.1.3 | peg.530 | -
5,10-methylenetetrahydrofolate:NADP+ oxidoreductase | NADP + 5-10-Methylenetetrahydrofolate <=> NADPH + 5-10-Methenyltetrahydrofolate | cytosol | 1.5.1.5 | peg.353 | -
7,8-dihydropteroate:L-glutamate ligase (ADP-forming) | ATP + L-Glutamate + Dihydropteroate => ADP + Phosphate + H+ + Dihydrofolate | cytosol | 6.3.2.12 | peg.1153 | -

Genes: peg.309, peg.353, peg.1153, peg.530

Subsystem: Folate Biosynthesis